A KEGG organism pathway
Organism: Chlamydia trachomatis L2b/UCH-2 (Prokaryotes > Bacteria > Chlamydiota > Chlamydia)
Derived from the reference map by orthology, which does not show that the pathway is active here.

Reactions:
* Nicotinate D-ribonucleotide => Nicotinate D-ribonucleoside. Nicotinate D-ribonucleotide + H2O <=> Nicotinate D-ribonucleoside + Orthophosphate (R03346, EC 3.1.3.5). Catalysed by 5'/3'-nucleotidase: L2BUCH2_00221.
* Nicotinamide D-ribonucleotide => Nicotinamide-beta-riboside. Nicotinamide D-ribonucleotide + H2O <=> Nicotinamide-beta-riboside + Orthophosphate (R02323, EC 3.1.3.5). Catalysed by 5'/3'-nucleotidase: L2BUCH2_00221.

Name of this pathway: Nicotinate and nicotinamide metabolism - Chlamydia trachomatis L2b/UCH-2
KEGG pathway ctru00760
Class: Metabolism > Metabolism of cofactors and vitamins
